Microbial metabolism in diverse environments - Methylobacterium sp. NI91 (part 2 of 2)
KEGG pathway meni01120
Organism: Methylobacterium sp. NI91 (Prokaryotes > Bacteria > Alphaproteobacteria > Methylobacterium)
The steps and any description are KEGG's general ones. This genome's genes are matched to them by orthology.

Further reactions
Glycolate <=> Glyoxylate. Glycolate + Oxygen <=> Glyoxylate + Hydrogen peroxide (R00475, EC 1.1.3.15). Catalysed by glycolate dehydrogenase FAD-linked subunit: GU700_03930; glycolate dehydrogenase FAD-binding subunit: glcE (GU700_24015); glycolate dehydrogenase iron-sulfur subunit: GU700_14515.
Glycolate <=> Glyoxylate. Glycolate + Acceptor <=> Glyoxylate + Reduced acceptor (R00476, EC 1.1.99.14). Catalysed by glycolate dehydrogenase FAD-linked subunit: GU700_03930; glycolate dehydrogenase FAD-binding subunit: glcE; glycolate dehydrogenase iron-sulfur subunit: GU700_14515.
Glycolate <=> Glyoxylate. Glycolate + NAD+ <=> Glyoxylate + NADH + H+ (R00717, EC 1.1.1.26, 1.1.1.29). Catalysed by glyoxylate reductase: GU700_02110; glycerate dehydrogenase: GU700_08115.
Pyruvate <=> Phosphoenolpyruvate. ATP + Pyruvate <=> ADP + Phosphoenolpyruvate (R00200, EC 2.7.1.40). Catalysed by pyruvate kinase: pyk (GU700_12515).
Pyruvate <=> Acetyl-CoA. Pyruvate + CoA + NAD+ <=> Acetyl-CoA + CO2 + NADH + H+ (R00209, EC 1.2.1.104). Catalysed by pyruvate dehydrogenase E1 component subunit alpha: pdhA (GU700_12740); pyruvate dehydrogenase E1 component subunit beta: GU700_12745; dihydrolipoyl dehydrogenase: GU700_07350, lpdA (GU700_12760), GU700_20125; pyruvate dehydrogenase E2 component (dihydrolipoyllysine-residue acetyltransferase): GU700_12755.
Succinate semialdehyde <=> Succinate. Succinate semialdehyde + NAD+ + H2O <=> Succinate + NADH + H+ (R00713, EC 1.2.1.16). Catalysed by succinate-semialdehyde dehydrogenase / glutarate-semialdehyde dehydrogenase: GU700_20770.
Succinate semialdehyde <=> Succinate. Succinate semialdehyde + NADP+ + H2O <=> Succinate + NADPH + H+ (R00714, EC 1.2.1.16, 1.2.1.79). Catalysed by succinate-semialdehyde dehydrogenase / glutarate-semialdehyde dehydrogenase: GU700_20770.
(S)-3-Hydroxybutanoyl-CoA <=> Acetoacetyl-CoA. (S)-3-Hydroxybutanoyl-CoA + NADP+ <=> Acetoacetyl-CoA + NADPH + H+ (R01976, EC 1.1.1.157). Catalysed by 3-hydroxybutyryl-CoA dehydrogenase: GU700_07895.
L-Glutamate <=> L-Glutamine. 2 L-Glutamate + NADP+ <=> L-Glutamine + 2-Oxoglutarate + NADPH + H+ (R00114, EC 1.4.1.13). Catalysed by glutamate synthase (NADPH) large chain: gltB; glutamate synthase (NADPH) small chain: gltD.
2-Oxoglutarate <=> Succinyl-CoA. 2-Oxoglutarate + CoA + NAD+ <=> Succinyl-CoA + CO2 + NADH + H+ (R08549, EC 1.2.1.105). Catalysed by 2-oxoglutarate dehydrogenase E1 component: GU700_07365; dihydrolipoyl dehydrogenase: GU700_07350, lpdA, GU700_20125; 2-oxoglutarate dehydrogenase E2 component (dihydrolipoamide succinyltransferase): odhB (GU700_07360).
4-Aminobutanoate <=> Succinate semialdehyde. 4-Aminobutanoate + Pyruvate <=> Succinate semialdehyde + L-Alanine (R10178, EC 2.6.1.96). Catalysed by 4-aminobutyrate---pyruvate transaminase: GU700_13310.
L-Glutamate <=> L-Glutamyl-tRNA(Glu). tRNA(Glu) + L-Glutamate + ATP <=> L-Glutamyl-tRNA(Glu) + Diphosphate + AMP (R05578, EC 6.1.1.17). Catalysed by glutamyl-tRNA synthetase: GU700_23490, GU700_23850.
5-Aminolevulinate <=> Porphobilinogen. 2 5-Aminolevulinate <=> Porphobilinogen + 2 H2O (R00036, EC 4.2.1.24). Catalysed by porphobilinogen synthase: hemB (GU700_20975).
Porphobilinogen <=> Hydroxymethylbilane. 4 Porphobilinogen + H2O <=> Hydroxymethylbilane + 4 Ammonia (R00084, EC 2.5.1.61). Catalysed by hydroxymethylbilane synthase: hemC (GU700_24325).
Hydroxymethylbilane <=> Uroporphyrinogen III. Hydroxymethylbilane <=> Uroporphyrinogen III + H2O (R03165, EC 4.2.1.75). Catalysed by uroporphyrinogen-III synthase: GU700_03195.
Uroporphyrinogen III <=> Precorrin 2. 2 S-Adenosyl-L-methionine + Uroporphyrinogen III <=> 2 S-Adenosyl-L-homocysteine + Precorrin 2 (R03194, EC 2.1.1.107). Catalysed by uroporphyrin-III C-methyltransferase / precorrin-2 dehydrogenase / sirohydrochlorin ferrochelatase: cobA (GU700_14880).
Precorrin 2 <=> Sirohydrochlorin. Precorrin 2 + NAD+ <=> Sirohydrochlorin + NADH + H+ (R03947, EC 1.3.1.76). Catalysed by uroporphyrin-III C-methyltransferase / precorrin-2 dehydrogenase / sirohydrochlorin ferrochelatase: cobA.
3-Phospho-D-glycerate <=> 3-Phosphonooxypyruvate. 3-Phospho-D-glycerate + NAD+ <=> 3-Phosphonooxypyruvate + NADH + H+ (R01513, EC 1.1.1.95). Catalysed by D-3-phosphoglycerate dehydrogenase / 2-oxoglutarate reductase: GU700_02835, serA (GU700_05510).
D-Fructose 6-phosphate <=> D-Erythrose 4-phosphate. D-Fructose 6-phosphate + Orthophosphate <=> Acetyl phosphate + D-Erythrose 4-phosphate + H2O (R00761, EC 4.1.2.22). Catalysed by xylulose-5-phosphate/fructose-6-phosphate phosphoketolase: GU700_02320.
D-Ribose 5-phosphate <=> 5-Phospho-alpha-D-ribose 1-diphosphate. ATP + D-Ribose 5-phosphate <=> AMP + 5-Phospho-alpha-D-ribose 1-diphosphate (R01049, EC 2.7.6.1). Catalysed by ribose-phosphate pyrophosphokinase: prs (GU700_19030).
D-Lysine <=> 6-Amino-2-oxohexanoate. D-Lysine + 2-Oxo acid <=> 6-Amino-2-oxohexanoate + D-Amino acid (R02851, EC 2.6.1.21). Catalysed by D-alanine transaminase: GU700_04310.
L-Serine <=> O-Acetyl-L-serine. L-Serine + Acetyl-CoA <=> O-Acetyl-L-serine + CoA (R00586, EC 2.3.1.30). Catalysed by serine O-acetyltransferase: cysE (GU700_07125), cysE (GU700_09420).
Hydrogen sulfide + O-Acetyl-L-serine <=> Acetate + L-Cysteine. O-Acetyl-L-serine + Hydrogen sulfide <=> L-Cysteine + Acetate (R00897, EC 2.5.1.47). Catalysed by cysteine synthase: cysK (GU700_04190), GU700_06295.
L-Serine <=> 5,10-Methylenetetrahydromethanopterin. L-Serine + 5,6,7,8-Tetrahydromethanopterin <=> 5,10-Methylenetetrahydromethanopterin + Glycine + H2O (R09099, EC 2.1.2.1). Catalysed by glycine hydroxymethyltransferase: GU700_14635.
5,10-Methylenetetrahydromethanopterin <=> 5,10-Methenyltetrahydromethanopterin. 5,10-Methylenetetrahydromethanopterin + NADP+ <=> 5,10-Methenyltetrahydromethanopterin + NADPH (R08059, EC 1.5.1.-). Catalysed by methylenetetrahydrofolate/methylenetetrahydromethanopterin dehydrogenase (NADP+): GU700_08120; methylene-tetrahydromethanopterin dehydrogenase: GU700_08280.
2-Phospho-D-glycerate <=> 3-Phospho-D-glycerate (R01518, EC 5.4.2.11). Catalysed by 2,3-bisphosphoglycerate-dependent phosphoglycerate mutase: GU700_05610, GU700_11290.
alpha-D-Glucose 6-phosphate <=> beta-D-Fructose 6-phosphate (R02740, EC 5.3.1.9). Catalysed by transaldolase / glucose-6-phosphate isomerase: GU700_22555.
4-Maleylacetoacetate <=> 4-Fumarylacetoacetate (R03181, EC 5.2.1.2). Catalysed by maleylacetoacetate isomerase: maiA (GU700_11965).
3-Fumarylpyruvate <=> Fumarate + Pyruvate. 3-Fumarylpyruvate + H2O <=> Fumarate + Pyruvate (R01085, EC 3.7.1.20). Catalysed by fumarylpyruvate hydrolase: GU700_16080.
Formate <=> CO2. Formate + NAD+ <=> H+ + CO2 + NADH (R00519, EC 1.17.1.9). Catalysed by formate dehydrogenase major subunit: GU700_00845, GU700_01940, GU700_22055; formate dehydrogenase iron-sulfur subunit: GU700_01945, GU700_22050; formate dehydrogenase subunit delta: GU700_22060; formate dehydrogenase subunit gamma: GU700_01950, GU700_22045; formate dehydrogenase beta subunit: GU700_00850.
Formylmethanofuran <=> Formate. Formylmethanofuran + H2O <=> Formate + Methanofuran (R08060, EC 1.2.7.12). Catalysed by formylmethanofuran dehydrogenase subunit A: GU700_08265; formylmethanofuran dehydrogenase subunit B: GU700_08270; formylmethanofuran dehydrogenase subunit C: GU700_08255.
Formaldehyde <=> 5,10-Methylenetetrahydromethanopterin. 5,6,7,8-Tetrahydromethanopterin + Formaldehyde <=> 5,10-Methylenetetrahydromethanopterin + H2O (R08058, EC 4.2.1.147). Catalysed by 5,6,7,8-tetrahydromethanopterin hydro-lyase: fae (GU700_06590), fae (GU700_08305), GU700_14475.
Methylamine <=> N-Methyl-L-glutamate. Methylamine + L-Glutamate <=> Ammonia + N-Methyl-L-glutamate (R01586, EC 2.1.1.21). Catalysed by methylamine---glutamate N-methyltransferase subunit A: GU700_07310; methylamine---glutamate N-methyltransferase subunit B: GU700_07305; methylamine---glutamate N-methyltransferase subunit C: GU700_07300.
N-Methyl-L-glutamate <=> Formaldehyde. N-Methyl-L-glutamate + Acceptor + H2O <=> L-Glutamate + Formaldehyde + Reduced acceptor (R00609, EC 1.5.99.5). Catalysed by methylglutamate dehydrogenase subunit A: GU700_07320; methylglutamate dehydrogenase subunit B: GU700_07325; methylglutamate dehydrogenase subunit C: GU700_07330; methylglutamate dehydrogenase subunit D: GU700_07335.
D-Gluconic acid <=> 6-Phospho-D-gluconate. ATP + D-Gluconic acid <=> ADP + 6-Phospho-D-gluconate (R01737, EC 2.7.1.12). Catalysed by gluconokinase: GU700_16020.
L-Aspartate 4-semialdehyde <=> (2S,4S)-4-Hydroxy-2,3,4,5-tetrahydrodipicolinate. L-Aspartate 4-semialdehyde + Pyruvate <=> (2S,4S)-4-Hydroxy-2,3,4,5-tetrahydrodipicolinate + H2O (R10147, EC 4.3.3.7). Catalysed by 4-hydroxy-tetrahydrodipicolinate synthase: GU700_03015, GU700_14735.
3-Hydroxypimeloyl-CoA <=> 3-Oxopimeloyl-CoA. 3-Hydroxypimeloyl-CoA + NAD+ <=> 3-Oxopimeloyl-CoA + NADH + H+ (R05305, EC 1.1.1.35). Catalysed by 3-hydroxyacyl-CoA dehydrogenase / enoyl-CoA hydratase / 3-hydroxybutyryl-CoA epimerase: GU700_14965.
Xanthine <=> Urate. Xanthine + NAD+ + H2O <=> Urate + NADH + H+ (R02103, EC 1.17.1.4). Catalysed by xanthine dehydrogenase YagR molybdenum-binding subunit: GU700_03500, GU700_12845, GU700_17610; xanthine dehydrogenase YagS FAD-binding subunit: GU700_03495, GU700_12840, GU700_17605; xanthine dehydrogenase YagT iron-sulfur-binding subunit: GU700_03490, GU700_12835, paoA (GU700_17600).
Urea <=> HCO3- + Ammonia. Urea + 2 H2O <=> HCO3- + 2 Ammonia (R13420, EC 3.5.1.5). Catalysed by urease subunit alpha: ureC (GU700_04965), GU700_05995, ureC (GU700_13825); urease subunit beta: GU700_06000; urease subunit gamma: GU700_06005; urease subunit gamma/beta: GU700_04960, GU700_13835.
Ammonia <=> L-Glutamine. ATP + L-Glutamate + Ammonia <=> ADP + Orthophosphate + L-Glutamine (R00253, EC 6.3.1.2). Catalysed by glutamine synthetase: GU700_10790, glnA (GU700_10795).
Acrylic acid <=> Acrylamide. Acrylic acid + Ammonia <=> Acrylamide + H2O (R05551, EC 3.5.1.4). Catalysed by amidase: GU700_06120, GU700_15575.
3'-Phosphoadenylyl sulfate <=> Adenylyl sulfate. 3'-Phosphoadenylyl sulfate + H2O <=> Adenylyl sulfate + Orthophosphate (R00508, EC 3.1.3.7). Catalysed by 3'(2'), 5'-bisphosphate nucleotidase: GU700_07975.
Sulfite <=> Sulfate. Sulfite + H2O + 2 Ferricytochrome c <=> Sulfate + 2 Ferrocytochrome c + 2 H+ (R00528, EC 1.8.2.1). Catalysed by sulfite dehydrogenase (cytochrome) subunit B: GU700_24665; sulfite dehydrogenase (cytochrome) subunit A: GU700_24660.
Sulfite <=> Sulfate. Sulfite + Oxygen + H2O <=> Sulfate + Hydrogen peroxide (R00533, EC 1.8.3.1). Catalysed by sulfite oxidase: GU700_05865, GU700_24695.
O-Succinyl-L-homoserine + Hydrogen sulfide <=> L-Homocysteine + Succinate (R01288, EC 2.5.1.48). Catalysed by cystathionine gamma-synthase: GU700_13055.
Thiosulfate <=> Sulfite. Thiosulfate + Cyanide ion <=> Sulfite + Thiocyanate (R01931, EC 2.8.1.1). Catalysed by thiosulfate/3-mercaptopyruvate sulfurtransferase: GU700_06605, sseA (GU700_11700).
D-Glucose 1-phosphate <=> UDP-glucose. UTP + D-Glucose 1-phosphate <=> Diphosphate + UDP-glucose (R00289, EC 2.7.7.9). Catalysed by UTP--glucose-1-phosphate uridylyltransferase: galU (GU700_15110).
UDP-glucose <=> UDP-glucuronate. UDP-glucose + H2O + 2 NAD+ <=> UDP-glucuronate + 2 NADH + 2 H+ (R00286, EC 1.1.1.22). Catalysed by UDPglucose 6-dehydrogenase: GU700_08620, GU700_13875.
O-Phospho-L-serine <=> L-Serine. O-Phospho-L-serine + H2O <=> L-Serine + Orthophosphate (R00582, EC 3.1.3.3). Catalysed by phosphoserine phosphatase: serB (GU700_12050).
(R)-Lactate <=> Pyruvate. (R)-Lactate + NAD+ <=> Pyruvate + NADH + H+ (R00704, EC 1.1.1.28). Catalysed by D-lactate dehydrogenase: GU700_21550.
Ethanol <=> Acetaldehyde. Ethanol + NAD+ <=> Acetaldehyde + NADH + H+ (R00754, EC 1.1.1.1). Catalysed by alcohol dehydrogenase: GU700_22835.
D-Fructose 1-phosphate <=> Glycerone phosphate. D-Fructose 1-phosphate <=> Glycerone phosphate + D-Glyceraldehyde (R02568, EC 4.1.2.13). Catalysed by fructose-bisphosphate aldolase, class II: GU700_10755.
alpha-D-Glucose <=> beta-D-Glucose (R01602, EC 5.1.3.3). Catalysed by aldose 1-epimerase: GU700_13145.
beta-D-Glucose <=> D-Glucono-1,5-lactone. beta-D-Glucose + NAD+ <=> D-Glucono-1,5-lactone + NADH + H+ (R01520, EC 1.1.1.47). Catalysed by glucose 1-dehydrogenase: GU700_06980.
D-Glucono-1,5-lactone <=> D-Gluconic acid. D-Glucono-1,5-lactone + H2O <=> D-Gluconic acid (R01519, EC 3.1.1.17). Catalysed by gluconolactonase: GU700_02575.
beta-D-Glucose <=> D-Glucono-1,5-lactone. beta-D-Glucose + NADP+ <=> D-Glucono-1,5-lactone + NADPH + H+ (R01521, EC 1.1.1.47). Catalysed by glucose 1-dehydrogenase: GU700_06980.
beta-D-Glucose <=> beta-D-Glucose 6-phosphate. ATP + beta-D-Glucose <=> ADP + beta-D-Glucose 6-phosphate (R01600, EC 2.7.1.2). Catalysed by glucokinase: GU700_22020.
alpha-D-Glucose <=> alpha-D-Glucose 6-phosphate. ATP + alpha-D-Glucose <=> ADP + alpha-D-Glucose 6-phosphate (R01786, EC 2.7.1.2). Catalysed by glucokinase: GU700_22020.
D-Glucose 1-phosphate <=> alpha-D-Glucose 6-phosphate (R00959, EC 5.4.2.2). Catalysed by phosphoglucomutase: GU700_13215; phosphomannomutase / phosphoglucomutase: GU700_20340.
Benzoyl phosphate <=> Benzoate. Benzoyl phosphate + H2O <=> Benzoate + Orthophosphate (R01421, EC 3.6.1.7). Catalysed by acylphosphatase: GU700_13735.
Pyridoxine <=> Pyridoxal. Pyridoxine + NADP+ <=> Pyridoxal + NADPH + H+ (R01708, EC 1.1.1.65). Catalysed by pyridoxine 4-dehydrogenase: GU700_23530.
Pyridoxamine <=> Pyridoxal. Pyridoxamine + H2O + Oxygen <=> Pyridoxal + Ammonia + Hydrogen peroxide (R01710, EC 1.4.3.5). Catalysed by pyridoxamine 5'-phosphate oxidase: GU700_21050, pdxH (GU700_21245).
Pyridoxine <=> Pyridoxal. Pyridoxine + Oxygen <=> Pyridoxal + Hydrogen peroxide (R01711, EC 1.4.3.5). Catalysed by pyridoxamine 5'-phosphate oxidase: GU700_21050, pdxH.
L-Homoserine <=> O-Phospho-L-homoserine. ATP + L-Homoserine <=> ADP + O-Phospho-L-homoserine (R01771, EC 2.7.1.39). Catalysed by homoserine kinase type II: thrB (GU700_11735).
O-Phospho-L-homoserine <=> L-Threonine. O-Phospho-L-homoserine + H2O <=> L-Threonine + Orthophosphate (R01466, EC 4.2.3.1). Catalysed by threonine synthase: GU700_15025.
L-Threonine <=> Glycine. L-Threonine <=> Glycine + Acetaldehyde (R00751, EC 4.1.2.48). Catalysed by threonine aldolase: GU700_14365, GU700_23345.
L-Homoserine <=> L-Aspartate 4-semialdehyde. L-Homoserine + NAD+ <=> L-Aspartate 4-semialdehyde + NADH + H+ (R01773, EC 1.1.1.3). Catalysed by homoserine dehydrogenase: GU700_08725.
L-Homoserine <=> L-Aspartate 4-semialdehyde. L-Homoserine + NADP+ <=> L-Aspartate 4-semialdehyde + NADPH + H+ (R01775, EC 1.1.1.3). Catalysed by homoserine dehydrogenase: GU700_08725.
L-Homoserine <=> O-Succinyl-L-homoserine. Succinyl-CoA + L-Homoserine <=> CoA + O-Succinyl-L-homoserine (R01777, EC 2.3.1.46). Catalysed by homoserine O-acetyltransferase/O-succinyltransferase: GU700_07050, GU700_15595, GU700_20060.
2,4-Diketo-3-deoxy-L-fuconate <=> (S)-Lactate. 2,4-Diketo-3-deoxy-L-fuconate + H2O <=> (S)-Lactate + Pyruvate (R10691, EC 3.7.1.26). Catalysed by 2,4-didehydro-3-deoxy-L-rhamnonate hydrolase: GU700_19795.
epsilon-Caprolactone <=> 6-Hydroxyhexanoic acid. epsilon-Caprolactone + H2O <=> 6-Hydroxyhexanoic acid (R03751, EC 3.1.1.17). Catalysed by gluconolactonase: GU700_02575.
N-Succinyl-LL-2,6-diaminoheptanedioate <=> LL-2,6-Diaminoheptanedioate. N-Succinyl-LL-2,6-diaminoheptanedioate + H2O <=> Succinate + LL-2,6-Diaminoheptanedioate (R02734, EC 3.5.1.18). Catalysed by succinyl-diaminopimelate desuccinylase: dapE (GU700_07440).
LL-2,6-Diaminoheptanedioate <=> meso-2,6-Diaminoheptanedioate (R02735, EC 5.1.1.7). Catalysed by diaminopimelate epimerase: GU700_12395.
meso-2,6-Diaminoheptanedioate <=> L-Lysine. meso-2,6-Diaminoheptanedioate <=> L-Lysine + CO2 (R00451, EC 4.1.1.20). Catalysed by diaminopimelate decarboxylase: lysA (GU700_08000), GU700_15835.
L-Fuculose 1-phosphate <=> (S)-Lactaldehyde + Glycerone phosphate. L-Fuculose 1-phosphate <=> Glycerone phosphate + (S)-Lactaldehyde (R02262, EC 4.1.2.17). Catalysed by L-fuculose-phosphate aldolase: GU700_23940.
D-Fructose <=> D-Fructose 1-phosphate. Protein N(pi)-phospho-L-histidine + D-Fructose <=> Protein histidine + D-Fructose 1-phosphate (R03232, EC 2.7.1.202). Catalysed by fructose PTS system EIIBC or EIIC component: GU700_05235.
(2E)-5-Methylhexa-2,4-dienoyl-CoA <=> 3-Hydroxy-5-methylhex-4-enoyl-CoA. (2E)-5-Methylhexa-2,4-dienoyl-CoA + H2O <=> 3-Hydroxy-5-methylhex-4-enoyl-CoA (R08093, EC 4.2.1.17). Catalysed by 3-hydroxyacyl-CoA dehydrogenase / enoyl-CoA hydratase / 3-hydroxybutyryl-CoA epimerase: GU700_14965.
3-Hydroxy-5-methylhex-4-enoyl-CoA <=> 5-Methyl-3-oxo-4-hexenoyl-CoA. 3-Hydroxy-5-methylhex-4-enoyl-CoA + NAD+ <=> 5-Methyl-3-oxo-4-hexenoyl-CoA + NADH + H+ (R08094, EC 1.1.1.35). Catalysed by 3-hydroxyacyl-CoA dehydrogenase / enoyl-CoA hydratase / 3-hydroxybutyryl-CoA epimerase: GU700_14965.
4-Hydroxyphenylglyoxylate <=> 4-Hydroxybenzaldehyde. 4-Hydroxyphenylglyoxylate <=> 4-Hydroxybenzaldehyde + CO2 (R02672, EC 4.1.1.7). Catalysed by benzoylformate decarboxylase: GU700_11390.
O-Phospho-L-serine <=> 3-Phosphonooxypyruvate. O-Phospho-L-serine + 2-Oxoglutarate <=> 3-Phosphonooxypyruvate + L-Glutamate (R04173, EC 2.6.1.52). Catalysed by phosphoserine aminotransferase: GU700_02830.
2,3,4,5-Tetrahydrodipicolinate <=> (2S,4S)-4-Hydroxy-2,3,4,5-tetrahydrodipicolinate. 2,3,4,5-Tetrahydrodipicolinate + NAD+ + H2O <=> (2S,4S)-4-Hydroxy-2,3,4,5-tetrahydrodipicolinate + NADH + H+ (R04198, EC 1.17.1.8). Catalysed by 4-hydroxy-tetrahydrodipicolinate reductase: GU700_11295.
2,3,4,5-Tetrahydrodipicolinate <=> (2S,4S)-4-Hydroxy-2,3,4,5-tetrahydrodipicolinate. 2,3,4,5-Tetrahydrodipicolinate + NADP+ + H2O <=> (2S,4S)-4-Hydroxy-2,3,4,5-tetrahydrodipicolinate + NADPH + H+ (R04199, EC 1.17.1.8). Catalysed by 4-hydroxy-tetrahydrodipicolinate reductase: GU700_11295.
Protoanemonin <=> cis-Acetylacrylate. Protoanemonin + H2O <=> cis-Acetylacrylate (R05510, EC 3.1.1.45). Catalysed by carboxymethylenebutenolidase: GU700_08155.
2,3,4,5-Tetrahydrodipicolinate <=> N-Succinyl-2-L-amino-6-oxoheptanedioate. Succinyl-CoA + 2,3,4,5-Tetrahydrodipicolinate + H2O <=> CoA + N-Succinyl-2-L-amino-6-oxoheptanedioate (R04365, EC 2.3.1.117). Catalysed by 2,3,4,5-tetrahydropyridine-2,6-dicarboxylate N-succinyltransferase: dapD (GU700_07755).
N-Succinyl-LL-2,6-diaminoheptanedioate <=> N-Succinyl-2-L-amino-6-oxoheptanedioate. N-Succinyl-LL-2,6-diaminoheptanedioate + 2-Oxoglutarate <=> N-Succinyl-2-L-amino-6-oxoheptanedioate + L-Glutamate (R04475, EC 2.6.1.17). Catalysed by acetylornithine/N-succinyldiaminopimelate aminotransferase: GU700_20100; N-succinyldiaminopimelate aminotransferase: GU700_11345.
cis-4-Carboxymethylenebut-2-en-4-olide <=> 2-Maleylacetate. cis-4-Carboxymethylenebut-2-en-4-olide + H2O <=> 2-Maleylacetate (R03893, EC 3.1.1.45). Catalysed by carboxymethylenebutenolidase: GU700_08155.
Chloroacetic acid <=> Glycolate. Chloroacetic acid + H2O <=> Glycolate + Hydrochloric acid (R05287, EC 3.8.1.2, 3.8.1.3). Catalysed by 2-haloacid dehalogenase: GU700_15215; haloacetate dehalogenase: GU700_17895, GU700_18990.
2-Chloroethanol <=> Chloroacetaldehyde. 2-Chloroethanol + 2 Ferricytochrome cL <=> Chloroacetaldehyde + 2 Ferrocytochrome cL + 2 H+ (R09128, EC 1.1.2.7). Catalysed by methanol dehydrogenase (cytochrome c) subunit 1: GU700_20465; methanol dehydrogenase (cytochrome c) subunit 2: GU700_20450.
trans-3-Chloro-2-propene-1-ol <=> trans-3-Chloroallyl aldehyde. trans-3-Chloro-2-propene-1-ol + NAD+ <=> trans-3-Chloroallyl aldehyde + NADH + H+ (R05233, EC 1.1.1.1). Catalysed by alcohol dehydrogenase: GU700_22835.
cis-3-Chloro-2-propene-1-ol <=> cis-3-Chloroallyl aldehyde. cis-3-Chloro-2-propene-1-ol + NAD+ <=> cis-3-Chloroallyl aldehyde + NADH + H+ (R05234, EC 1.1.1.1). Catalysed by alcohol dehydrogenase: GU700_22835.
Phenylpropanoate <=> cis-3-(Carboxy-ethyl)-3,5-cyclo-hexadiene-1,2-diol. Phenylpropanoate + Oxygen + NADH + H+ <=> cis-3-(Carboxy-ethyl)-3,5-cyclo-hexadiene-1,2-diol + NAD+ (R06782, EC 1.14.12.19). Catalysed by 3-phenylpropionate/trans-cinnamate dioxygenase ferredoxin reductase component: GU700_04205, GU700_09050.
Lactoyl-CoA <=> (S)-Lactate. Lactoyl-CoA + Acetate <=> (S)-Lactate + Acetyl-CoA (R05508, EC 2.8.3.1). Catalysed by propionate CoA-transferase: GU700_09260.
cis-2-Chloro-4-carboxymethylenebut-2-en-1,4-olide <=> 2-Chloromaleylacetate. cis-2-Chloro-4-carboxymethylenebut-2-en-1,4-olide + H2O <=> 2-Chloromaleylacetate (R05511, EC 3.1.1.45). Catalysed by carboxymethylenebutenolidase: GU700_08155.
trans-4-Carboxymethylenebut-2-en-4-olide <=> 2-Maleylacetate. trans-4-Carboxymethylenebut-2-en-4-olide + H2O <=> 2-Maleylacetate (R06838, EC 3.1.1.45). Catalysed by carboxymethylenebutenolidase: GU700_08155.
Urea-1-carboxylate <=> CO2. Urea-1-carboxylate + H2O <=> 2 CO2 + 2 Ammonia (R00005, EC 3.5.1.54). Catalysed by allophanate hydrolase: atzF (GU700_21930).
N-Cyclohexylformamide <=> Cyclohexyl isocyanide. N-Cyclohexylformamide <=> Cyclohexyl isocyanide + H2O (R05771, EC 4.2.1.103). Catalysed by cyclohexyl-isocyanide hydratase: GU700_01245, GU700_15325, GU700_21975.
2,5-Dichloro-carboxymethylenebut-2-en-4-olide <=> 2,5-Dichloro-4-oxohex-2-enedioate. 2,5-Dichloro-carboxymethylenebut-2-en-4-olide + H2O <=> 2,5-Dichloro-4-oxohex-2-enedioate (R06835, EC 3.1.1.45). Catalysed by carboxymethylenebutenolidase: GU700_08155.
1-Hydroxymethylnaphthalene <=> 1-Naphthaldehyde. 1-Hydroxymethylnaphthalene + NAD+ <=> 1-Naphthaldehyde + NADH + H+ (R06917, EC 1.1.1.1). Catalysed by alcohol dehydrogenase: GU700_22835.
(2-Naphthyl)methanol <=> 2-Naphthaldehyde. (2-Naphthyl)methanol + NAD+ <=> 2-Naphthaldehyde + NADH + H+ (R06927, EC 1.1.1.1). Catalysed by alcohol dehydrogenase: GU700_22835.
2-Phenylacetamide <=> Phenylacetic acid. 2-Phenylacetamide + H2O <=> Phenylacetic acid + Ammonia (R02540, EC 3.5.1.4). Catalysed by amidase: GU700_06120, GU700_15575.
Phenylacetonitrile <=> Phenylacetic acid. Phenylacetonitrile + 2 H2O <=> Phenylacetic acid + Ammonia (R07855, EC 3.5.5.1). Catalysed by nitrilase: GU700_01230, GU700_16915.
alpha-Oxo-benzeneacetic acid <=> Benzaldehyde. alpha-Oxo-benzeneacetic acid <=> Benzaldehyde + CO2 (R01764, EC 4.1.1.7). Catalysed by benzoylformate decarboxylase: GU700_11390.
Benzonitrile <=> Benzoate. Benzonitrile + 2 H2O <=> Benzoate + Ammonia (R05591, EC 3.5.5.1). Catalysed by nitrilase: GU700_01230, GU700_16915.
Benzamide <=> Benzoate. Benzamide + H2O <=> Benzoate + Ammonia (R05590, EC 3.5.1.4). Catalysed by amidase: GU700_06120, GU700_15575.
Trinitrotoluene <=> 4-Hydroxylamino-2,6-dinitrotoluene. Trinitrotoluene + 2 NADPH + 2 H+ <=> 4-Hydroxylamino-2,6-dinitrotoluene + 2 NADP+ + H2O (R08014, EC 1.-.-.-). Catalysed by N-ethylmaleimide reductase: GU700_09140, GU700_16185.
Trinitrotoluene <=> 4-Hydroxylamino-2,6-dinitrotoluene. Trinitrotoluene + 2 NADH + 2 H+ <=> 4-Hydroxylamino-2,6-dinitrotoluene + 2 NAD+ + H2O (R08017, EC 1.-.-.-). Catalysed by N-ethylmaleimide reductase: GU700_09140, GU700_16185.
Trinitrotoluene <=> 2-Hydroxylamino-4,6-dinitrotoluene. Trinitrotoluene + 2 NADH + 2 H+ <=> 2-Hydroxylamino-4,6-dinitrotoluene + 2 NAD+ + H2O (R08042, EC 1.-.-.-). Catalysed by N-ethylmaleimide reductase: GU700_09140, GU700_16185.
Links (R)-(+)-Citronellal and Citronellate. (R)-(+)-Citronellal + NAD+ + H2O <=> Citronellate + NADH + H+ (R08087, EC 1.2.1.-). Catalysed by citronellol/citronellal dehydrogenase: GU700_17435.
Links (S)-(-)-Citronellal and Citronellate. (S)-(-)-Citronellal + NAD+ + H2O <=> Citronellate + NADH + H+ (R08096, EC 1.2.1.-). Catalysed by citronellol/citronellal dehydrogenase: GU700_17435.
5-Fluoromuconolactone <=> 2-Maleylacetate. 5-Fluoromuconolactone + H2O <=> 2-Maleylacetate + Hydrofluoric acid (R08120, EC 3.1.1.45). Catalysed by carboxymethylenebutenolidase: GU700_08155.
4-Fluoromuconolactone <=> 2-Maleylacetate. 4-Fluoromuconolactone + H2O <=> 2-Maleylacetate + Hydrofluoric acid (R08121, EC 3.1.1.45). Catalysed by carboxymethylenebutenolidase: GU700_08155.
Ethanol <=> Acetaldehyde. Ethanol + 2 Ferricytochrome cL <=> Acetaldehyde + 2 Ferrocytochrome cL + 2 H+ (R09127, EC 1.1.2.7). Catalysed by methanol dehydrogenase (cytochrome c) subunit 1: GU700_20465; methanol dehydrogenase (cytochrome c) subunit 2: GU700_20450.
2,3,5-Trichlorodienelactone <=> 2,3,5-Trichloromaleylacetate. 2,3,5-Trichlorodienelactone + H2O <=> 2,3,5-Trichloromaleylacetate (R09136, EC 3.1.1.45). Catalysed by carboxymethylenebutenolidase: GU700_08155.
3-Chloro-2-methyldienelactone <=> 3-Chloro-2-methylmaleylacetate. 3-Chloro-2-methyldienelactone + H2O <=> 3-Chloro-2-methylmaleylacetate (R09220, EC 3.1.1.45). Catalysed by carboxymethylenebutenolidase: GU700_08155.
2-Chloro-5-methyl-cis-dienelactone <=> 2-Chloro-5-methylmaleylacetate. 2-Chloro-5-methyl-cis-dienelactone + H2O <=> 2-Chloro-5-methylmaleylacetate (R09222, EC 3.1.1.45). Catalysed by carboxymethylenebutenolidase: GU700_08155.
Links beta-Citronellol and (R)-(+)-Citronellal. beta-Citronellol + NAD+ <=> (R)-(+)-Citronellal + NADH + H+ (R10125, EC 1.1.1.-). Catalysed by citronellol/citronellal dehydrogenase: GU700_17435.
Links (-)-Citronellol and (S)-(-)-Citronellal. (-)-Citronellol + NAD+ <=> (S)-(-)-Citronellal + NADH + H+ (R10126, EC 1.1.1.-). Catalysed by citronellol/citronellal dehydrogenase: GU700_17435.
Methanesulfonic acid <=> Sulfite. Methanesulfonic acid + Reduced FMN + Oxygen <=> FMN + Sulfite + H2O + Formaldehyde (R10206, EC 1.14.14.34, 1.14.14.5). Catalysed by FMN reductase: msuE (GU700_15730); alkanesulfonate monooxygenase: ssuD (GU700_15750), GU700_16850.
Oxamate <=> Ammonia + Oxalate. Oxamate + H2O <=> Oxalate + Ammonia (R11617, EC 3.5.1.126). Catalysed by oxamate amidohydrolase: GU700_04545, ggt (GU700_21540).

Other genes on the map
GU700_22375: 2Fe-2S iron-sulfur cluster binding domain-containing protein [K04755]
moxJ (GU700_20460): (GenBank) methanol oxidation system protein MoxJ [K16254]
moxG (GU700_20455): (GenBank) cytochrome c(L), periplasmic [K16255]
GU700_20435: nonribosomal peptide synthetase MxaA [K16256]
GU700_20430: VWA domain-containing protein [K16257]
GU700_20425: MxaK protein [K16258]
GU700_20420: VWA domain-containing protein [K16259]
GU700_20415: SRPBCC family protein [K16260]
sfnG (GU700_17590): (GenBank) dimethyl sulfone monooxygenase SfnG [K17228; EC 1.14.14.35]
GU700_23515: 3-keto-5-aminohexanoate cleavage protein [K27848; EC 2.3.1.318]

Modules complete in this genome
Formaldehyde assimilation, serine pathway (M00346)
Pentose phosphate pathway (Pentose phosphate cycle) (M00004)
Pentose phosphate pathway, oxidative phase, glucose-6P => ribulose-5P (M00006)
Pentose phosphate pathway, non-oxidative phase, fructose-6P => ribose-5P (M00007)
Entner-Doudoroff pathway, glucose-6P => glyceraldehyde-3P + pyruvate (M00008)
Assimilatory sulfate reduction, sulfate => H2S (M00176)
Assimilatory nitrate reduction, nitrate => ammonia (M00531)
Sulfur oxidation, SOX system, thiosulfate => sulfate (M00595)
Phosphate acetyltransferase-acetate kinase pathway, acetyl-CoA => acetate (M00579)
CAM (Crassulacean acid metabolism), dark (M00168)
CAM (Crassulacean acid metabolism), light (M00169)
